Pathway: Biosynthesis of nucleotide sugars - Bradyrhizobium arachidis
KEGG pathway barh01250
Organism: Bradyrhizobium arachidis (Prokaryotes > Bacteria > Alphaproteobacteria > Bradyrhizobium)
Derived from the reference map by orthology, which does not show that the pathway is active here.
Class: Pathway map

## UDP-MurNAc biosynthesis, Fru-6P => UDP-MurNAc (module M00995, complete in this genome)
Step 1: D-Fructose 6-phosphate => D-Glucosamine 6-phosphate. L-Glutamine + D-Fructose 6-phosphate <=> L-Glutamate + D-Glucosamine 6-phosphate (R00768, EC 2.6.1.16). Catalysed by glutamine---fructose-6-phosphate transaminase (isomerizing): glmS (WN72_08390), glmS (WN72_19075), WN72_19095, glmS (WN72_26200), WN72_40705.
Step 2: D-Glucosamine 6-phosphate => alpha-D-Glucosamine 1-phosphate. alpha-D-Glucosamine 1-phosphate <=> D-Glucosamine 6-phosphate (R02060, EC 5.4.2.10). Catalysed by phosphoglucosamine mutase: WN72_42120.
Step 3: alpha-D-Glucosamine 1-phosphate => N-Acetyl-alpha-D-glucosamine 1-phosphate. Acetyl-CoA + alpha-D-Glucosamine 1-phosphate <=> CoA + N-Acetyl-alpha-D-glucosamine 1-phosphate (R05332, EC 2.3.1.157). Catalysed by bifunctional UDP-N-acetylglucosamine pyrophosphorylase / glucosamine-1-phosphate N-acetyltransferase: glmU (WN72_26215).
Step 4: N-Acetyl-alpha-D-glucosamine 1-phosphate => UDP-N-acetyl-alpha-D-glucosamine. UTP + N-Acetyl-alpha-D-glucosamine 1-phosphate <=> Diphosphate + UDP-N-acetyl-alpha-D-glucosamine (R00416, EC 2.7.7.23). Catalysed by bifunctional UDP-N-acetylglucosamine pyrophosphorylase / glucosamine-1-phosphate N-acetyltransferase: glmU.
Step 5: UDP-N-acetyl-alpha-D-glucosamine => UDP-N-acetyl-3-(1-carboxyvinyl)-D-glucosamine. Phosphoenolpyruvate + UDP-N-acetyl-alpha-D-glucosamine <=> UDP-N-acetyl-3-(1-carboxyvinyl)-D-glucosamine + Orthophosphate (R00660, EC 2.5.1.7). Catalysed by UDP-N-acetylglucosamine 1-carboxyvinyltransferase: murA (WN72_00035).
Step 6: UDP-N-acetyl-3-(1-carboxyvinyl)-D-glucosamine => UDP-N-acetylmuramate. UDP-N-acetylmuramate + NAD+ <=> UDP-N-acetyl-3-(1-carboxyvinyl)-D-glucosamine + NADH + H+ (R03191, EC 1.3.1.98). Catalysed by UDP-N-acetylmuramate dehydrogenase: WN72_37775. Alternatively: UDP-N-acetylmuramate + NADP+ <=> UDP-N-acetyl-3-(1-carboxyvinyl)-D-glucosamine + NADPH + H+ (R03192, EC 1.3.1.98). Catalysed by UDP-N-acetylmuramate dehydrogenase: WN72_37775.

## GDP-D-Rha4N biosynthesis, Fru-6P => GDP-D-Rha4N (module M01006, complete in this genome)
Step 1: D-Fructose 6-phosphate <=> D-Mannose 6-phosphate. D-Mannose 6-phosphate <=> D-Fructose 6-phosphate (R00772, EC 5.3.1.8). Catalysed by mannose-6-phosphate isomerase: WN72_36540; mannose-1-phosphate guanylyltransferase / mannose-6-phosphate isomerase: WN72_32885.
Step 2: D-Mannose 6-phosphate <=> D-Mannose 1-phosphate (R01818, EC 5.4.2.8). Catalysed by phosphomannomutase / phosphoglucomutase: WN72_03720.
Step 3: D-Mannose 1-phosphate => GDP-mannose. GTP + D-Mannose 1-phosphate <=> Diphosphate + GDP-mannose (R00885, EC 2.7.7.13). Catalysed by mannose-1-phosphate guanylyltransferase / mannose-6-phosphate isomerase: WN72_32885.
Step 4: GDP-mannose => GDP-4-dehydro-6-deoxy-D-mannose. GDP-mannose <=> GDP-4-dehydro-6-deoxy-D-mannose + H2O (R00888, EC 4.2.1.47). Catalysed by GDPmannose 4,6-dehydratase: gmd (WN72_08385), gmd (WN72_30255), gmd (WN72_33165).
Step 5: GDP-4-dehydro-6-deoxy-D-mannose => GDP-4-amino-4,6-dideoxy-alpha-D-mannose. GDP-4-amino-4,6-dideoxy-alpha-D-mannose + 2-Oxoglutarate <=> GDP-4-dehydro-6-deoxy-D-mannose + L-Glutamate (R10460, EC 2.6.1.102). Catalysed by perosamine synthetase: WN72_08660.

## UDP-Glc biosynthesis, Glc => UDP-Glc (module M00549, complete in this genome)
Step 1: alpha-D-Glucose => alpha-D-Glucose 6-phosphate. ATP + alpha-D-Glucose <=> ADP + alpha-D-Glucose 6-phosphate (R01786, EC 2.7.1.2). Catalysed by glucokinase: glk (WN72_25925). Alternatively: Polyphosphate + alpha-D-Glucose <=> Polyphosphate + alpha-D-Glucose 6-phosphate (R02189, EC 2.7.1.63). Catalysed by polyphosphate glucokinase: WN72_35605.
Step 2: alpha-D-Glucose 6-phosphate => D-Glucose 1-phosphate. D-Glucose 1-phosphate <=> alpha-D-Glucose 6-phosphate (R00959, EC 5.4.2.2). Catalysed by phosphoglucomutase: WN72_12035; phosphomannomutase / phosphoglucomutase: WN72_03720.
Step 3: D-Glucose 1-phosphate => UDP-glucose. UTP + D-Glucose 1-phosphate <=> Diphosphate + UDP-glucose (R00289, EC 2.7.7.9). Catalysed by UTP--glucose-1-phosphate uridylyltransferase: galU (WN72_06595).

## UDP-GlcA/GalA biosynthesis, UDP-Glc => UDP-GlcA => UDP-GalA (module M00999, complete in this genome)
Step 1: UDP-glucose => UDP-glucuronate. UDP-glucose + H2O + 2 NAD+ <=> UDP-glucuronate + 2 NADH + 2 H+ (R00286, EC 1.1.1.22). Catalysed by UDPglucose 6-dehydrogenase: WN72_03695, WN72_11995.
Step 2: UDP-glucuronate <=> UDP-D-galacturonate (R01385, EC 5.1.3.6). Catalysed by UDP-glucuronate 4-epimerase: WN72_19025, WN72_32890, WN72_33200.

## ADP-LDmanHep biosynthesis, sedoheptulose-7P => ADP-LDmanHep (module M00064, partly present)
Step 1: Sedoheptulose 7-phosphate => D-glycero-beta-D-manno-Heptose 7-phosphate. Reaction R05645. No gene is listed for this step.
Step 2: D-glycero-beta-D-manno-Heptose 7-phosphate => D-glycero-beta-D-manno-Heptose 1,7-bisphosphate. ATP + D-glycero-beta-D-manno-Heptose 7-phosphate <=> ADP + D-glycero-beta-D-manno-Heptose 1,7-bisphosphate (R05646, EC 2.7.1.167). Catalysed by D-beta-D-heptose 7-phosphate kinase / D-beta-D-heptose 1-phosphate adenosyltransferase: WN72_32925.
Step 3: D-glycero-beta-D-manno-Heptose 1,7-bisphosphate => D-glycero-beta-D-manno-Heptose 1-phosphate. D-glycero-beta-D-manno-Heptose 1,7-bisphosphate + H2O <=> D-glycero-beta-D-manno-Heptose 1-phosphate + Orthophosphate (R05647, EC 3.1.3.82). Catalysed by D-glycero-D-manno-heptose 1,7-bisphosphate phosphatase: WN72_33145.
Step 4: D-glycero-beta-D-manno-Heptose 1-phosphate => ADP-D-glycero-beta-D-manno-heptose. ATP + D-glycero-beta-D-manno-Heptose 1-phosphate <=> Diphosphate + ADP-D-glycero-beta-D-manno-heptose (R05644, EC 2.7.7.70). Catalysed by D-beta-D-heptose 7-phosphate kinase / D-beta-D-heptose 1-phosphate adenosyltransferase: WN72_32925.
Step 5: ADP-D-glycero-beta-D-manno-heptose <=> ADP-L-glycero-beta-D-manno-heptose (R05176, EC 5.1.3.20). Catalysed by ADP-L-glycero-D-manno-heptose 6-epimerase: rfaD (WN72_32930).

## CMP-KDO biosynthesis, ribulose-5P => CMP-KDO (module M00063, partly present)
Step 1: D-Ribulose 5-phosphate => D-Arabinose 5-phosphate. D-Arabinose 5-phosphate <=> D-Ribulose 5-phosphate (R01530, EC 5.3.1.13). Catalysed by arabinose-5-phosphate isomerase: WN72_43480.
Step 2: D-Arabinose 5-phosphate => 3-Deoxy-D-manno-octulosonate 8-phosphate. 3-Deoxy-D-manno-octulosonate 8-phosphate + Orthophosphate <=> Phosphoenolpyruvate + D-Arabinose 5-phosphate + H2O (R03254, EC 2.5.1.55). Catalysed by 2-dehydro-3-deoxyphosphooctonate aldolase (KDO 8-P synthase): WN72_26965.
Step 3: 3-Deoxy-D-manno-octulosonate 8-phosphate => 3-Deoxy-D-manno-octulosonate. Reaction R03350. No gene is listed for this step.
Step 4: 3-Deoxy-D-manno-octulosonate => CMP-3-deoxy-D-manno-octulosonate. CTP + 3-Deoxy-D-manno-octulosonate <=> Diphosphate + CMP-3-deoxy-D-manno-octulosonate (R03351, EC 2.7.7.38). Catalysed by 3-deoxy-manno-octulosonate cytidylyltransferase (CMP-KDO synthetase): WN72_06170.

## dTDP-L-Rha biosynthesis, Glc-1P => dTDP-L-Rha (module M00793, partly present)
Step 1: D-Glucose 1-phosphate => dTDP-glucose. dTTP + D-Glucose 1-phosphate <=> Diphosphate + dTDP-glucose (R02328, EC 2.7.7.24). Catalysed by glucose-1-phosphate thymidylyltransferase: rfbA (WN72_11930).
Step 2: dTDP-glucose => dTDP-4-oxo-6-deoxy-D-glucose. dTDP-glucose <=> dTDP-4-oxo-6-deoxy-D-glucose + H2O (R06513, EC 4.2.1.46). Catalysed by dTDP-glucose 4,6-dehydratase: rfbB (WN72_11945), WN72_31465.
Step 3: dTDP-4-oxo-6-deoxy-D-glucose <=> dTDP-4-dehydro-beta-L-rhamnose (R06514, EC 5.1.3.13). Catalysed by dTDP-4-dehydrorhamnose 3,5-epimerase: rfbC (WN72_11940).
Step 4: dTDP-4-dehydro-beta-L-rhamnose => dTDP-L-rhamnose. Reaction R02777. No gene is listed for this step.

## UDP-ManNAc3NAcA biosynthesis, UDP-GlcNAc => UDP-ManNAc3NAcA (module M01035, partly present)
Step 1: UDP-N-acetyl-alpha-D-glucosamine => UDP-N-acetyl-2-amino-2-deoxy-D-glucuronate. UDP-N-acetyl-alpha-D-glucosamine + 2 NAD+ + H2O <=> UDP-N-acetyl-2-amino-2-deoxy-D-glucuronate + 2 NADH + 2 H+ (R00421, EC 1.1.1.136). Catalysed by UDP-N-acetyl-D-glucosamine/UDP-N-acetyl-D-galactosamine dehydrogenase: WN72_19020, WN72_33205.
Step 2: UDP-N-acetyl-2-amino-2-deoxy-D-glucuronate => UDP-2-acetamido-2-deoxy-alpha-D-ribo-hex-3-uluronate. UDP-N-acetyl-2-amino-2-deoxy-D-glucuronate + NAD+ <=> UDP-2-acetamido-2-deoxy-alpha-D-ribo-hex-3-uluronate + NADH + H+ (R10140, EC 1.1.1.335). Catalysed by UDP-N-acetyl-2-amino-2-deoxyglucuronate dehydrogenase: WN72_33195.
Step 3: UDP-2-acetamido-2-deoxy-alpha-D-ribo-hex-3-uluronate => UDP-2-acetamido-3-amino-2,3-dideoxy-alpha-D-glucuronate. UDP-2-acetamido-2-deoxy-alpha-D-ribo-hex-3-uluronate + L-Glutamate <=> UDP-2-acetamido-3-amino-2,3-dideoxy-alpha-D-glucuronate + 2-Oxoglutarate (R10141, EC 2.6.1.98). Catalysed by UDP-2-acetamido-2-deoxy-ribo-hexuluronate aminotransferase: WN72_32875.
Step 4: UDP-2-acetamido-3-amino-2,3-dideoxy-alpha-D-glucuronate => UDP-2,3-diacetamido-2,3-dideoxy-alpha-D-glucuronate. Reaction R10100. No gene is listed for this step.
Step 5: UDP-2,3-diacetamido-2,3-dideoxy-alpha-D-glucuronate => UDP-2,3-diacetamido-2,3-dideoxy-alpha-D-mannuronate. Reaction R09600. No gene is listed for this step.

## UDP-MurNAc biosynthesis, anhMurNAc => UDP-MurNAc (module M00996, partly present)
Step 1: 1,6-Anhydro-N-acetyl-beta-muramate => N-Acetylmuramic acid 6-phosphate. ATP + 1,6-Anhydro-N-acetyl-beta-muramate + H2O <=> ADP + N-Acetylmuramic acid 6-phosphate (R12755, EC 2.7.1.170). Catalysed by anhydro-N-acetylmuramic acid kinase: WN72_23780.
Step 2: N-Acetylmuramic acid 6-phosphate => N-Acetylmuramate. Reaction R11785. No gene is listed for this step.
Step 3: N-Acetylmuramate => N-Acetylmuramic acid alpha-1-phosphate. N-Acetylmuramate + ATP <=> N-Acetylmuramic acid alpha-1-phosphate + ADP (R11024, EC 2.7.1.221). Catalysed by N-acetylmuramate 1-kinase: WN72_00400.
Step 4: N-Acetylmuramic acid alpha-1-phosphate => UDP-N-acetylmuramate. N-Acetylmuramic acid alpha-1-phosphate + UTP <=> UDP-N-acetylmuramate + Diphosphate (R11025, EC 2.7.7.99). Catalysed by N-acetyl-alpha-D-muramate 1-phosphate uridylyltransferase: WN72_00410.

## Further reactions
  D-glycero-alpha-D-manno-Heptose 1,7-bisphosphate => D-glycero-alpha-D-manno-Heptose 1-phosphate. D-glycero-alpha-D-manno-Heptose 1,7-bisphosphate + H2O <=> D-glycero-alpha-D-manno-Heptose 1-phosphate + Orthophosphate (R09771, EC 3.1.3.83). Catalysed by D-glycero-D-manno-heptose 1,7-bisphosphate phosphatase: WN72_33145.
  UDP-N-acetyl-D-galactosamine => UDP-N-acetyl-D-galactosaminuronic acid. UDP-N-acetyl-D-galactosamine + 2 NAD+ + H2O <=> UDP-N-acetyl-D-galactosaminuronic acid + 2 NADH + 2 H+ (R06894, EC 1.1.1.-). Catalysed by UDP-N-acetyl-D-glucosamine/UDP-N-acetyl-D-galactosamine dehydrogenase: WN72_19020, WN72_33205.
  GDP-4-dehydro-6-deoxy-D-mannose => GDP-L-fucose. GDP-L-fucose + NADP+ <=> GDP-4-dehydro-6-deoxy-D-mannose + NADPH + H+ (R05692, EC 1.1.1.271). Catalysed by GDP-L-fucose synthase: WN72_08380, WN72_30250, WN72_33160.
  UDP-glucose <=> UDP-alpha-D-galactose (R00291, EC 5.1.3.2). Catalysed by UDP-glucose 4-epimerase: WN72_01310, galE (WN72_19050), WN72_19675, galE (WN72_32955), WN72_33275.
  D-Glucose 1-phosphate => ADP-glucose. ATP + D-Glucose 1-phosphate <=> Diphosphate + ADP-glucose (R00948, EC 2.7.7.27). Catalysed by glucose-1-phosphate adenylyltransferase: glgC (WN72_36940).
  GDP-mannose => GDP-D-mannuronate. GDP-mannose + H2O + 2 NAD+ <=> GDP-D-mannuronate + 2 NADH + 2 H+ (R00880, EC 1.1.1.132). Catalysed by GDP-mannose 6-dehydrogenase: WN72_18950.
  GDP-mannose <=> GDP-L-galactose (R00889, EC 5.1.3.18). Catalysed by GDP-D-mannose 3', 5'-epimerase: WN72_29130.
  GDP-mannose <=> GDP-L-gulose (R07672, EC 5.1.3.18). Catalysed by GDP-D-mannose 3', 5'-epimerase: WN72_29130.
  alpha-D-Glucose 6-phosphate <=> D-Fructose 6-phosphate (R13199, EC 5.3.1.9). Catalysed by glucose-6-phosphate isomerase: WN72_35610; transaldolase / glucose-6-phosphate isomerase: WN72_38670.
  N-Acetyl-D-glucosamine => N-Acetyl-alpha-D-glucosamine 1-phosphate. N-Acetyl-D-glucosamine + ATP <=> N-Acetyl-alpha-D-glucosamine 1-phosphate + ADP (R08968, EC 2.7.1.162, 2.7.1.-). Catalysed by N-acetylmuramate 1-kinase: WN72_00400.
  D-Fructose => D-Fructose 6-phosphate. ATP + D-Fructose <=> ADP + D-Fructose 6-phosphate (R00760, EC 2.7.1.4). Catalysed by fructokinase: WN72_17655.

## Modules complete in this genome
  UDP-Glc biosynthesis, Glc => UDP-Glc (M00549)
  UDP-GlcNAc biosynthesis, prokaryotes, Fru-6P => UDP-GlcNAc (M00909)
  UDP-MurNAc biosynthesis, Fru-6P => UDP-MurNAc (M00995)
  GDP-L-Fuc biosynthesis, GDP-Man => GDP-L-Fuc (M01016)
  UDP-GlcA/GalA biosynthesis, UDP-Glc => UDP-GlcA => UDP-GalA (M00999)
  GDP-D-Rha4N biosynthesis, Fru-6P => GDP-D-Rha4N (M01006)
  GDP-Man biosynthesis, Fru-6P => GDP-Man (M01000)
